A KEGG organism pathway
Organism: Bacillus sp. WP8 (Prokaryotes > Bacteria > Bacilli > Bacillus)
Genes are placed on KEGG's reference pathway by orthology. The organism may not use every step.

Reactions
L-Selenocysteine => L-Alanine + Hydrogen selenide. L-Selenocysteine + Reduced acceptor <=> Hydrogen selenide + L-Alanine + Acceptor (R03599, EC 4.4.1.16). Catalysed by cysteine desulfurase / selenocysteine lyase: QR42_14825.
Selenate => Adenylyl selenate. ATP + Selenate <=> Diphosphate + Adenylyl selenate (R04929, EC 2.7.7.4). Catalysed by sulfate adenylyltransferase: sat (QR42_07450).
L-Selenocysteine => L-Selenocystathionine. O-Phosphorylhomoserine + L-Selenocysteine <=> L-Selenocystathionine + Orthophosphate (R04944, EC 2.5.1.48). Catalysed by cystathionine gamma-synthase: QR42_05760.
L-Selenocystathionine => Selenohomocysteine. L-Selenocystathionine + H2O <=> Selenohomocysteine + Ammonia + Pyruvate (R04941, EC 4.4.1.13). Catalysed by cysteine-S-conjugate beta-lyase: QR42_05765; cysteine-S-conjugate beta-lyase: QR42_14270.
Selenohomocysteine => L-Selenomethionine. Selenohomocysteine + 5-Methyltetrahydropteroyltri-L-glutamate <=> L-Selenomethionine + Tetrahydropteroyltri-L-glutamate (R09365, EC 2.1.1.13, 2.1.1.14). Catalysed by 5-methyltetrahydrofolate--homocysteine methyltransferase: QR42_05320; 5-methyltetrahydropteroyltriglutamate--homocysteine methyltransferase: QR42_06270; methionine synthase / methylenetetrahydrofolate reductase (NADH): QR42_05325.
L-Selenomethionine => Selenomethionyl-tRNA(Met). ATP + L-Selenomethionine + tRNA(Met) <=> AMP + Diphosphate + Selenomethionyl-tRNA(Met) (R04773, EC 6.1.1.10). Catalysed by methionyl-tRNA synthetase: QR42_00255.
L-Selenocysteine => L-Selenocystathionine. O-Succinyl-L-homoserine + L-Selenocysteine <=> L-Selenocystathionine + Succinate (R04946, EC 2.5.1.48). Catalysed by cystathionine gamma-synthase: QR42_05760.
Selenite => Hydrogen selenide. Hydrogen selenide + 3 NADP+ + 3 H2O <=> Selenite + 3 NADPH + 5 H+ (R03596, EC 1.8.1.9). Catalysed by thioredoxin reductase (NADPH): QR42_15695.
Methylselenic acid => Methaneselenol. 2 NADPH + 2 H+ + Methylselenic acid <=> 2 NADP+ + 2 H2O + Methaneselenol (R09372, EC 1.8.1.9). Catalysed by thioredoxin reductase (NADPH): QR42_15695.

Name of this pathway: Selenocompound metabolism - Bacillus sp. WP8
KEGG pathway bacw00450
Class: Metabolism > Metabolism of other amino acids
